Edwardsiella_ictaluri_Metacyc (JunGeng/Microbiota-D3): adenine salvage
Organism: Edwardsiella ictaluri
3 reactions and 4 genes.

1. adenine phosphoribosyltransferase (ADENPRIBOSYLTRAN-RXN), EC 2.4.2.7
   adenine + 5-phospho-alpha-D-ribose 1-diphosphate => AMP + diphosphate  (system)
   Genes: apt [WP_015870497.1]

2. adenine deaminase (ADENINE-DEAMINASE-RXN), EC 3.5.4.2
   adenine + H+ + H2O => ammonium + hypoxanthine  (system)
   Genes: adeD [WP_015873062.1]

3. hypoxanthine phosphoribosyltransferase (HYPOXANPRIBOSYLTRAN-RXN), EC 2.4.2.8
   hypoxanthine + 5-phospho-alpha-D-ribose 1-diphosphate => IMP + diphosphate  (system)
   Genes: hpt [WP_015870182.1] or gpt [WP_015870313.1]